EMBL GEMs Clostridium viride DSM 6836: Alternate Carbon Metabolism
Organism: Clostridium viride DSM 6836
38 reactions and 38 genes.
The model file names no subsystems; reactions are grouped by the subsystem or pathway that their identifiers have in BiGG, VMH, KEGG or MetaCyc, so a group may be only a fragment of its pathway.

reaction | equation | compartment | EC | gene rule | PMID
12PPDt: S-Propane-1,2-diol facilitated transport | (S)-Propane-1,2-diol [extracellular space] ⇌ (S)-Propane-1,2-diol [cytosol] | several | - | - | -
LCARS: Lacaldehyde reductase (S-propane-1,2-diol forming) | H+ + L-Lactaldehyde + NADH ⇌ (S)-Propane-1,2-diol + NAD+ | cytosol | 1.1.1.77 | WP_027094886.1 or WP_027095386.1 or WP_027095541.1 | -
ACACCT: Acetyl-CoA:acetoacetyl-CoA transferase | Acetoacetate + Acetyl-CoA → Acetoacetyl-CoA + Acetate | cytosol | 2.8.3.8 | WP_027096157.1 and WP_035139661.1 | -
ALCD1: Alcohol dehydrogenase (methanol) | Methanol + NAD+ ⇌ Formaldehyde + H+ + NADH | cytosol | 1.1.1.244 | WP_027095541.1 | -
ALCD19: Alcohol dehydrogenase (glycerol) | D-Glyceraldehyde + H+ + NADH ⇌ Glycerol + NAD+ | cytosol | 1.1.1.72 | WP_027095541.1 | -
GLYK: Glycerol kinase | ATP + Glycerol → ADP + Glycerol 3-phosphate + H+ | cytosol | 2.7.1.30 | WP_027095463.1 | -
G3PD2: Glycerol-3-phosphate dehydrogenase (NADP) | Glycerol 3-phosphate + NADP+ ⇌ Dihydroxyacetone phosphate + H+ + NADPH | cytosol | 1.1.1.94 | WP_027096306.1 | -
ALCD4: Alcohol dehydrogenase (butanol) | NAD+ + Butanol ⇌ Butanal + H+ + NADH | cytosol | 1.1.1, 1.1.1.- | WP_027095541.1 | -
AMANK: N-acetyl-D-mannosamine kinase | N-Acetyl-D-mannosamine + ATP → N-Acetyl-D-mannosamine 6-phosphate + ADP + H+ | cytosol | 2.7.1.60 | WP_051546598.1 | -
AMANAPEr: N-acetylmannosamine 6-phosphate epimerase | N-Acetyl-D-mannosamine 6-phosphate ⇌ N-Acetyl-D-glucosamine 6-phosphate | cytosol | 5.1.3.9 | - | -
ARABDI: L-fucose isomerase | D Arabinose ⇌ D-Ribulose | cytosol | 5.3.1.3 | WP_084290430.1 | -
BUTCT: Acetyl-CoA:butyrate-CoA transferase | Acetyl-CoA + Butyrate (n-C4:0) → Acetate + Butanoyl-CoA | cytosol | 2.8.3.8 | WP_027096157.1 and WP_035139661.1 | -
FAO4: Fatty acid oxidation (Butanoyl-CoA ) | Butanoyl-CoA + FAD + H2O + NAD+ → Acetoacetyl-CoA + FADH2 + H+ + NADH | cytosol | - | - | -
CDGUNPD: 3,5-cyclic-nucleotide phosphodiesterase | H2O + Cyclic diguanosine monophosphate → H+ + 5-Phosphoguanylyl(3->5)guanosine | cytosol | - | WP_027094852.1 or WP_027095610.1 or WP_027096187.1 or WP_027096542.1 or WP_035139171.1 or WP_051546482.1 or WP_051546562.1 or WP_084290446.1 or WP_084290469.1 | -
DHEDAA: 2,4-dihydroxyhept-2-ene-1,7-dioic acid aldolase | 2,4-Dihydroxyhept-2-enedioate → Pyruvate + Succinic semialdehyde | cytosol | 4.1.2.52 | - | -
MCITL2: Methylisocitrate lyase | Methylisocitrate ⇌ Pyruvate + Succinate | cytosol | 4.1.3.30 | - | -
OCOAT2r: 3-oxoacid CoA-transferase (Succinyl-CoA: 3-methylbutanoate) | Succinyl-CoA + 3-Methylbutanoic acid ⇌ Succinate + Isovaleryl-CoA | cytosol | - | WP_027096059.1 or WP_051546546.1 | -
VOR1b: 4-methyl-2-oxopentaoate dehydrogenase (ferredoxin) | 4-Methyl-2-oxopentanoate + CoA + Ferredoxin (oxidized form 4:2) ⇌ CO2 + H+ + Isovaleryl-CoA + Ferredoxin (reduced form 4:2) | cytosol | - | - | -
POR3b: Pyruvate synthase | 2-Oxobutanoate + CoA + Ferredoxin (oxidized form 4:2) ⇌ CO2 + H+ + Propanoyl-CoA + Ferredoxin (reduced form 4:2) | cytosol | - | - | -
VOR3b: 3-methyl-2-oxopentanoate dehydrogenase (ferredoxin) | (S)-3-Methyl-2-oxopentanoate + CoA + Ferredoxin (oxidized form 4:2) ⇌ CO2 + H+ + 2-Methylbutanoyl-CoA + Ferredoxin (reduced form 4:2) | cytosol | - | - | -
MCITS: 2-methylcitrate synthase | H2O + Oxaloacetate + Propanoyl-CoA → 2-Methylcitrate + CoA + H+ | cytosol | 2.3.3.5 | WP_027094767.1 | -
MCITD: 2-methylcitrate dehydratase | 2-Methylcitrate → Cis-2-Methylaconitate + H2O | cytosol | 4.2.1.79 | - | -
MICITDr: 2-methylisocitrate dehydratase | Cis-2-Methylaconitate + H2O ⇌ Methylisocitrate | cytosol | 4.2.1.99 | WP_027094766.1 | -
PTA2: Phosphate acetyltransferase | Phosphate + Propanoyl-CoA → CoA + Propanoyl phosphate | cytosol | 2.3.1.8 | WP_027095850.1 | -
PPAKr: Propionate kinase | ADP + Propanoyl phosphate ⇌ ATP + Propionate (n-C3:0) | cytosol | 2.7.2.15 | WP_027095898.1 | -
HADPCOADH3: 3-hydroxyadipyl-CoA dehydrogenase (NAD+) | (3S)-3-Hydroxyadipyl-CoA + NAD+ ⇌ H+ + NADH + 3-Oxoadipyl-CoA | cytosol | 1.1.1.35 | WP_084290549.1 | -
HPYRRx: Hydroxypyruvate reductase (NADH) | H+ + Hydroxypyruvate + NADH → (R)-Glycerate + NAD+ | cytosol | 1.1.1.81 | WP_027095164.1 | -
HXCT: Acetyl-CoA:hexanoate-CoA transferase | Acetyl-CoA + Hexanoate (n-C6:0) → Acetate + Hexanoyl-CoA (n-C6:0CoA) | cytosol | 2.8.3.8 | WP_027096157.1 and WP_035139661.1 | -
OBTFL: 2-Oxobutanoate formate lyase | 2-Oxobutanoate + CoA → Formate + Propanoyl-CoA | cytosol | 2.3.1.54 | WP_027096023.1 or (WP_027096023.1 and WP_027096024.1) or (WP_035139767.1 and WP_051546612.1) | -
PACCOAL: Phenylacetate-CoA ligase | ATP + CoA + Phenylacetic acid → AMP + Phenylacetyl-CoA + Diphosphate | cytosol | 6.2.1.30 | WP_027095163.1 | -
PGMT: Phosphoglucomutase | D-Glucose 1-phosphate ⇌ D-Glucose 6-phosphate | cytosol | 5.4.2.5 | WP_027095830.1 or WP_027095880.1 or WP_027096080.1 | -
PMANM: Phosphomannomutase | D-Mannose 1-phosphate ⇌ D-Mannose 6-phosphate | cytosol | 5.4.2.8 | WP_027095192.1 | -
MAN6PI: Mannose-6-phosphate isomerase | D-Mannose 6-phosphate ⇌ D-Fructose 6-phosphate | cytosol | 5.3.1.8 | WP_084290567.1 | -
PPM2: Phosphopentomutase 2 (deoxyribose) | 2-Deoxy-D-ribose 1-phosphate ⇌ 2-Deoxy-D-ribose 5-phosphate | cytosol | 5.4.2.7 | - | -
DRPA: Deoxyribose-phosphate aldolase | 2-Deoxy-D-ribose 5-phosphate → Acetaldehyde + Glyceraldehyde 3-phosphate | cytosol | 4.1.2.4 | WP_027095825.1 | -
ALDD2x: Aldehyde dehydrogenase (acetaldehyde, NAD) | Acetaldehyde + H2O + NAD+ → Acetate + 2 H+ + NADH | cytosol | 1.2.1.5 | WP_027094886.1 | -
RBK: Ribokinase | ATP + D-Ribose → ADP + H+ + Alpha-D-Ribose 5-phosphate | cytosol | 2.7.1.15 | - | -
UDPG4E: UDPglucose 4-epimerase | UDPglucose ⇌ UDPgalactose | cytosol | 5.1.3.2 | WP_027095671.1 | -

Genes: WP_027096157.1, WP_035139661.1, WP_027095541.1, WP_027094886.1, WP_051546598.1, WP_084290430.1, WP_027094852.1, WP_027095610.1, WP_027096187.1, WP_027096542.1, WP_035139171.1, WP_051546482.1, WP_051546562.1, WP_084290446.1, WP_084290469.1, WP_027095825.1, WP_027096306.1, WP_027095463.1, WP_084290549.1, WP_027095164.1, WP_027095386.1, WP_084290567.1, WP_027094767.1, WP_027094766.1, WP_027096023.1, WP_027096024.1, WP_035139767.1, WP_051546612.1, WP_027096059.1, WP_051546546.1, WP_027095163.1, WP_027095830.1, WP_027095880.1, WP_027096080.1, WP_027095192.1, WP_027095898.1, WP_027095850.1, WP_027095671.1